AGORA2 Enterococcus faecalis UAA1489: ROS detoxification
Organism: Enterococcus faecalis UAA1489
3 reactions and 3 genes.

- 2 H+ + 2 superoxide → Hydrogen peroxide + O2 in the cytosol. Superoxide Dismutase (EC 1.15.1.1), encoded by UA9_RS06390.
- Hydrogen peroxide + Reduced thioredoxin → 2 H2O + Oxidized thioredoxin in the cytosol. hydrogen peroxide reductase (thioredoxin) (EC 1.11.1.7), encoded by UA9_RS10915.
- 2 Hydrogen peroxide → 2 H2O + O2 in the cytosol. Hydrogen-Peroxide:Hydrogen-Peroxide Oxidoreductase Ec:1.11.1.6, encoded by UA9_RS11845.